Pathway: Biosynthesis of cofactors - Desulfoglaeba alkanexedens (part 2 of 2)
KEGG pathway dax01240
Organism: Desulfoglaeba alkanexedens (Prokaryotes > Bacteria > Thermodesulfobacteriota > Desulfoglaeba)
The steps and any description are KEGG's general ones. This genome's genes are matched to them by orthology.

## Riboflavin biosynthesis, plants and bacteria, GTP => riboflavin/FMN/FAD (module M00125, partly present)
9) FMN => FAD. ATP + FMN <=> Diphosphate + FAD (R00161, EC 2.7.7.2). Catalysed by riboflavin kinase / FMN adenylyltransferase: FDQ92_12410.

## Cobalamin biosynthesis, aerobic, uroporphyrinogen III => precorrin 2 => cobyrinate a,c-diamide (module M00925, partly present)
1) Uroporphyrinogen III => Precorrin 2. Reaction R03194 (cobA), as in step 1 of module M00924.
2) Precorrin 2 => Precorrin 3A. S-Adenosyl-L-methionine + Precorrin 2 <=> S-Adenosyl-L-homocysteine + Precorrin 3A + H+ (R03948, EC 2.1.1.130). Catalysed by precorrin-2/cobalt-factor-2 C20-methyltransferase: cobI.
3) Precorrin 3A => Precorrin 3B. Reaction R05217. No gene is listed for this step.
4) Precorrin 3B => Precorrin 4. S-Adenosyl-L-methionine + Precorrin 3B <=> S-Adenosyl-L-homocysteine + Precorrin 4 (R05180, EC 2.1.1.131). Catalysed by precorrin-3B C17-methyltransferase / cobalt-factor III methyltransferase: FDQ92_11370.
5) Precorrin 4 => Precorrin 5. S-Adenosyl-L-methionine + Precorrin 4 <=> S-Adenosyl-L-homocysteine + Precorrin 5 (R05181, EC 2.1.1.133). Catalysed by precorrin-4/cobalt-precorrin-4 C11-methyltransferase: FDQ92_10645, cobM.
6) Precorrin 5 => Precorrin 6X. Reaction R05219. No gene is listed for this step.
7) Precorrin 6X => Precorrin 6Y. Reaction R05150. No gene is listed for this step.
8) Precorrin 6Y => Precorrin 8X. 2 S-Adenosyl-L-methionine + Precorrin 6Y <=> 2 S-Adenosyl-L-homocysteine + Precorrin 8X + CO2 (R05149, EC 2.1.1.132). Catalysed by precorrin-6B C5,15-methyltransferase / cobalt-precorrin-6B C5,C15-methyltransferase: cbiE.
9) Precorrin 8X <=> Hydrogenobyrinate (R05177, EC 5.4.99.61). Catalysed by precorrin-8X/cobalt-precorrin-8 methylmutase: FDQ92_03420.
10) Hydrogenobyrinate => Hydrogenobyrinate a,c diamide. Hydrogenobyrinate + 2 L-Glutamine + 2 ATP + 2 H2O <=> Hydrogenobyrinate a,c diamide + 2 Orthophosphate + 2 L-Glutamate + 2 ADP (R05224, EC 6.3.5.9). Catalysed by cobyrinic acid a,c-diamide synthase: FDQ92_05045, FDQ92_06550.
11) Hydrogenobyrinate a,c diamide => Cob(II)yrinate a,c diamide. Hydrogenobyrinate a,c diamide + Cobalt ion + ATP + H2O <=> Cob(II)yrinate a,c diamide + Orthophosphate + ADP + H+ (R05227, EC 6.6.1.2). Catalysed by cobaltochelatase CobN: FDQ92_13895.

## Siroheme biosynthesis, glutamyl-tRNA => siroheme (module M00846, partly present)
1) L-Glutamyl-tRNA(Glu) => (S)-4-Amino-5-oxopentanoate. L-Glutamyl-tRNA(Glu) + NADPH + H+ <=> (S)-4-Amino-5-oxopentanoate + tRNA(Glu) + NADP+ (R04109, EC 1.2.1.70). Catalysed by glutamyl-tRNA reductase: FDQ92_09370.
2) (S)-4-Amino-5-oxopentanoate => 5-Aminolevulinate. 5-Aminolevulinate <=> (S)-4-Amino-5-oxopentanoate (R02272, EC 5.4.3.8). Catalysed by glutamate-1-semialdehyde 2,1-aminomutase: hemL (FDQ92_09290).
3) 5-Aminolevulinate => Porphobilinogen. 2 5-Aminolevulinate <=> Porphobilinogen + 2 H2O (R00036, EC 4.2.1.24). Catalysed by porphobilinogen synthase: hemB (FDQ92_08375).
4) Porphobilinogen => Hydroxymethylbilane. 4 Porphobilinogen + H2O <=> Hydroxymethylbilane + 4 Ammonia (R00084, EC 2.5.1.61). Catalysed by hydroxymethylbilane synthase: hemC (FDQ92_10320).
5) Hydroxymethylbilane => Uroporphyrinogen III. Hydroxymethylbilane <=> Uroporphyrinogen III + H2O (R03165, EC 4.2.1.75). Catalysed by uroporphyrinogen III methyltransferase / synthase: cobA.
6) Uroporphyrinogen III => Precorrin 2. Reaction R03194 (cobA), as in step 1 of module M00924.
7) Precorrin 2 => Sirohydrochlorin. Reaction R03947 (FDQ92_09380), as in step 2 of module M00924.
8) Sirohydrochlorin => Siroheme. Reaction R02864. No gene is listed for this step.

## De novo pyrimidine biosynthesis, glutamine (+ PRPP) => UMP (module M00051, partly present)
1) L-Glutamine => Carbamoyl phosphate. 2 ATP + L-Glutamine + HCO3- + H2O <=> 2 ADP + Orthophosphate + L-Glutamate + Carbamoyl phosphate (R00575, EC 6.3.5.5). Catalysed by carbamoyl-phosphate synthase large subunit: carB (FDQ92_04095); carbamoyl-phosphate synthase small subunit: carA (FDQ92_04090).
2) Carbamoyl phosphate => N-Carbamoyl-L-aspartate. Carbamoyl phosphate + L-Aspartate <=> Orthophosphate + N-Carbamoyl-L-aspartate (R01397, EC 2.1.3.2). Catalysed by aspartate carbamoyltransferase catalytic subunit: FDQ92_08335.
3) N-Carbamoyl-L-aspartate => (S)-Dihydroorotate. (S)-Dihydroorotate + H2O <=> N-Carbamoyl-L-aspartate (R01993, EC 3.5.2.3). Catalysed by dihydroorotase: FDQ92_08330.
4) (S)-Dihydroorotate => Orotate. (S)-Dihydroorotate + NAD+ <=> Orotate + H+ + NADH (R01869, EC 1.3.1.14). Catalysed by dihydroorotate dehydrogenase electron transfer subunit: FDQ92_09870; dihydroorotate dehydrogenase (NAD+) catalytic subunit: FDQ92_09865.
5) Orotate + 5-Phospho-alpha-D-ribose 1-diphosphate => Orotidine 5'-phosphate. Orotidine 5'-phosphate + Diphosphate <=> Orotate + 5-Phospho-alpha-D-ribose 1-diphosphate (R01870, EC 2.4.2.10). Catalysed by orotate phosphoribosyltransferase: pyrE (FDQ92_04965).
6) Orotidine 5'-phosphate => UMP. Orotidine 5'-phosphate <=> UMP + CO2 (R00965, EC 4.1.1.23). Catalysed by orotidine-5'-phosphate decarboxylase: pyrF (FDQ92_10420).

## Pimeloyl-ACP biosynthesis, BioC-BioH pathway, malonyl-ACP => pimeloyl-ACP (module M00572, partly present)
1) Malonyl-[acyl-carrier protein] => Malonyl-[acp] methyl ester. Reaction R09543. No gene is listed for this step.
2) Malonyl-[acp] methyl ester => 3-Ketoglutaryl-[acp] methyl ester. Malonyl-[acp] methyl ester + Malonyl-[acyl-carrier protein] <=> 3-Ketoglutaryl-[acp] methyl ester + CO2 + Acyl-carrier protein (R10115, EC 2.3.1.179). Catalysed by 3-oxoacyl-[acyl-carrier-protein] synthase II: FDQ92_08985, fabF (FDQ92_10855).
3) 3-Ketoglutaryl-[acp] methyl ester => 3-Hydroxyglutaryl-[acp] methyl ester. 3-Ketoglutaryl-[acp] methyl ester + NADPH + H+ <=> 3-Hydroxyglutaryl-[acp] methyl ester + NADP+ (R10116, EC 1.1.1.100). Catalysed by 3-oxoacyl-[acyl-carrier protein] reductase: FDQ92_08975, fabG (FDQ92_10860), FDQ92_10945.
4) 3-Hydroxyglutaryl-[acp] methyl ester => Enoylglutaryl-[acp] methyl ester. 3-Hydroxyglutaryl-[acp] methyl ester <=> Enoylglutaryl-[acp] methyl ester + H2O (R10117, EC 4.2.1.59). Catalysed by 3-hydroxyacyl-[acyl-carrier-protein] dehydratase: FDQ92_08970, fabZ (FDQ92_13045).
5) Enoylglutaryl-[acp] methyl ester => Glutaryl-[acp] methyl ester. Reaction R10118. No gene is listed for this step.
6) Glutaryl-[acp] methyl ester => 3-Ketopimeloyl-[acp] methyl ester. Glutaryl-[acp] methyl ester + Malonyl-[acyl-carrier protein] <=> 3-Ketopimeloyl-[acp] methyl ester + CO2 + Acyl-carrier protein (R10119, EC 2.3.1.179). Catalysed by 3-oxoacyl-[acyl-carrier-protein] synthase II: FDQ92_08985, fabF.
7) 3-Ketopimeloyl-[acp] methyl ester => 3-Hydroxypimeloyl-[acp] methyl ester. 3-Ketopimeloyl-[acp] methyl ester + NADPH + H+ <=> 3-Hydroxypimeloyl-[acp] methyl ester + NADP+ (R10120, EC 1.1.1.100). Catalysed by 3-oxoacyl-[acyl-carrier protein] reductase: FDQ92_08975, fabG, FDQ92_10945.
8) 3-Hydroxypimeloyl-[acp] methyl ester => Enoylpimeloyl-[acp] methyl ester. 3-Hydroxypimeloyl-[acp] methyl ester <=> Enoylpimeloyl-[acp] methyl ester + H2O (R10121, EC 4.2.1.59). Catalysed by 3-hydroxyacyl-[acyl-carrier-protein] dehydratase: FDQ92_08970, fabZ.
9) Enoylpimeloyl-[acp] methyl ester => Pimeloyl-[acyl-carrier protein] methyl ester. Reaction R10122. No gene is listed for this step.
10) Pimeloyl-[acyl-carrier protein] methyl ester => Pimeloyl-[acyl-carrier protein]. Reaction R09725. No gene is listed for this step.

## Biotin biosynthesis, pimeloyl-ACP/CoA => biotin (module M00123, partly present)
1) Pimeloyl-[acyl-carrier protein] => 8-Amino-7-oxononanoate. Pimeloyl-[acyl-carrier protein] + L-Alanine <=> 8-Amino-7-oxononanoate + Acyl-carrier protein + CO2 (R10124, EC 2.3.1.47). Catalysed by 8-amino-7-oxononanoate synthase: FDQ92_08995, FDQ92_11615.
2) New starting compound: Pimeloyl-CoA => 8-Amino-7-oxononanoate. Pimeloyl-CoA + L-Alanine <=> 8-Amino-7-oxononanoate + CoA + CO2 (R03210, EC 2.3.1.47). Catalysed by 8-amino-7-oxononanoate synthase: FDQ92_08995, FDQ92_11615.
3) 8-Amino-7-oxononanoate => 7,8-Diaminononanoate. Reaction R03231. No gene is listed for this step.
4) 7,8-Diaminononanoate => Dethiobiotin. ATP + 7,8-Diaminononanoate + CO2 <=> ADP + Orthophosphate + Dethiobiotin (R03182, EC 6.3.3.3). Catalysed by dethiobiotin synthetase: bioD (FDQ92_09000).
5) Dethiobiotin => Biotin. Dethiobiotin + Sulfur donor + 2 S-Adenosyl-L-methionine + 2 e- + 2 H+ <=> Biotin + 2 L-Methionine + 2 5'-Deoxyadenosine (R01078, EC 2.8.1.6). Catalysed by biotin synthase: bioB (FDQ92_00175).

## Pyridoxal phosphate biosynthesis, erythrose-4P => pyridoxal-P (module M00124, partly present)
1) D-Erythrose 4-phosphate <=> 4-Phospho-D-erythronate. Reaction R01825. No gene is listed for this step.
2) 4-Phospho-D-erythronate <=> 2-Oxo-3-hydroxy-4-phosphobutanoate. Reaction R04210. No gene is listed for this step.
3) 2-Oxo-3-hydroxy-4-phosphobutanoate <=> O-Phospho-4-hydroxy-L-threonine. O-Phospho-4-hydroxy-L-threonine + 2-Oxoglutarate <=> 2-Oxo-3-hydroxy-4-phosphobutanoate + L-Glutamate (R05085, EC 2.6.1.52). Catalysed by phosphoserine aminotransferase: serC (FDQ92_01655).
4) O-Phospho-4-hydroxy-L-threonine => 2-Amino-3-oxo-4-phosphonooxybutyrate. O-Phospho-4-hydroxy-L-threonine + NAD+ <=> 2-Amino-3-oxo-4-phosphonooxybutyrate + NADH + H+ (R05681, EC 1.1.1.262). Catalysed by 4-hydroxythreonine-4-phosphate dehydrogenase: pdxA (FDQ92_09325).
5) 2-Amino-3-oxo-4-phosphonooxybutyrate => 3-Amino-2-oxopropyl phosphate. 2-Amino-3-oxo-4-phosphonooxybutyrate <=> 3-Amino-2-oxopropyl phosphate + CO2 (R07406, EC 1.1.1.262). Catalysed by 4-hydroxythreonine-4-phosphate dehydrogenase: pdxA.
6) 3-Amino-2-oxopropyl phosphate => Pyridoxine phosphate. 3-Amino-2-oxopropyl phosphate + 1-Deoxy-D-xylulose 5-phosphate <=> Pyridoxine phosphate + Orthophosphate + 2 H2O (R05838, EC 2.6.99.2). Catalysed by pyridoxine 5-phosphate synthase: FDQ92_02375.
7) Pyridoxine phosphate => Pyridoxal phosphate. Reaction R00278. No gene is listed for this step.

## Further reactions
* L-Glutamate => L-Glutamyl-tRNA(Glu). tRNA(Glu) + L-Glutamate + ATP <=> L-Glutamyl-tRNA(Glu) + Diphosphate + AMP (R05578, EC 6.1.1.17). Catalysed by glutamyl-tRNA synthetase: gltX (FDQ92_10895).
* Demethylmenaquinol => Menaquinol. Demethylmenaquinol + S-Adenosyl-L-methionine <=> Menaquinol + S-Adenosyl-L-homocysteine (R09736, EC 2.1.1.163). Catalysed by demethylmenaquinone methyltransferase / 2-methoxy-6-polyprenyl-1,4-benzoquinol methylase: ubiE (FDQ92_04320).
* 4-Hydroxybenzoate + all-trans-Polyprenyl diphosphate => 4-Hydroxy-3-polyprenylbenzoate. all-trans-Polyprenyl diphosphate + 4-Hydroxybenzoate <=> 4-Hydroxy-3-polyprenylbenzoate + Diphosphate (R05000, EC 2.5.1.39). Catalysed by 4-hydroxybenzoate polyprenyltransferase: FDQ92_04315.
* 4-Hydroxy-3-polyprenylbenzoate => 2-Polyprenylphenol. 2-Polyprenylphenol + CO2 <=> 4-Hydroxy-3-polyprenylbenzoate (R04985, EC 4.1.1.98). Catalysed by 4-hydroxy-3-polyprenylbenzoate decarboxylase: FDQ92_04325; flavin prenyltransferase: FDQ92_08505.
* 2-Methoxy-6-all-trans-polyprenyl-1,4-benzoquinol => 5-Methoxy-2-methyl-3-(all-trans-polyprenyl)benzene-1,4-diol. S-Adenosyl-L-methionine + 2-Methoxy-6-all-trans-polyprenyl-1,4-benzoquinol <=> S-Adenosyl-L-homocysteine + 5-Methoxy-2-methyl-3-(all-trans-polyprenyl)benzene-1,4-diol (R09737, EC 2.1.1.201). Catalysed by demethylmenaquinone methyltransferase / 2-methoxy-6-polyprenyl-1,4-benzoquinol methylase: ubiE.
* D-Mannose 1-phosphate => GDP-mannose. GTP + D-Mannose 1-phosphate <=> Diphosphate + GDP-mannose (R00885, EC 2.7.7.13). Catalysed by mannose-1-phosphate guanylyltransferase: FDQ92_12625.
* GDP-mannose <=> GDP-L-galactose (R00889, EC 5.1.3.18). Catalysed by GDP-D-mannose 3', 5'-epimerase: FDQ92_00695.
* 6-(Hydroxymethyl)-7,8-dihydropterin => Dihydropteroate. 6-(Hydroxymethyl)-7,8-dihydropterin + 4-Aminobenzoate <=> Dihydropteroate + H2O (R03066, EC 2.5.1.15). Catalysed by dihydropteroate synthase: folP (FDQ92_12160).
* 6-Hydroxymethyl-7,8-dihydropterin diphosphate => Dihydropteroate. 6-Hydroxymethyl-7,8-dihydropterin diphosphate + 4-Aminobenzoate <=> Diphosphate + Dihydropteroate (R03067, EC 2.5.1.15). Catalysed by dihydropteroate synthase: folP.
* Dihydropteroate => Dihydrofolate. ATP + Dihydropteroate + L-Glutamate <=> ADP + Orthophosphate + Dihydrofolate (R02237, EC 6.3.2.12, 6.3.2.17). Catalysed by dihydrofolate synthase / folylpolyglutamate synthase: FDQ92_10400.
* UDP-glucose => UDP-glucuronate. UDP-glucose + H2O + 2 NAD+ <=> UDP-glucuronate + 2 NADH + 2 H+ (R00286, EC 1.1.1.22). Catalysed by UDPglucose 6-dehydrogenase: FDQ92_07585.
* Thiamin monophosphate => Thiamine. Thiamin monophosphate + H2O <=> Thiamine + Orthophosphate (R02135, EC 3.1.3.1). Catalysed by alkaline phosphatase: FDQ92_13955.
* (5-Formylfuran-3-yl)methyl phosphate => [5-(Aminomethyl)furan-3-yl]methyl phosphate. (5-Formylfuran-3-yl)methyl phosphate + L-Alanine <=> [5-(Aminomethyl)furan-3-yl]methyl phosphate + Pyruvate (R11038, EC 2.6.1.108). Catalysed by (5-formylfuran-3-yl)methyl phosphate transaminase: FDQ92_12000.
* GTP => (8S)-3',8-Cyclo-7,8-dihydroguanosine 5'-triphosphate. GTP + S-Adenosyl-L-methionine + Reduced acceptor <=> (8S)-3',8-Cyclo-7,8-dihydroguanosine 5'-triphosphate + 5'-Deoxyadenosine + L-Methionine + Acceptor (R09394, EC 4.1.99.22). Catalysed by GTP 3',8-cyclase: moaA (FDQ92_14275).
* (8S)-3',8-Cyclo-7,8-dihydroguanosine 5'-triphosphate => Precursor Z. (8S)-3',8-Cyclo-7,8-dihydroguanosine 5'-triphosphate + H2O <=> Precursor Z + Diphosphate (R11372, EC 4.6.1.17). Catalysed by cyclic pyranopterin monophosphate synthase: moaC (FDQ92_06435).
* Adenylated molybdopterin => Molybdoenzyme molybdenum cofactor. Adenylated molybdopterin + Molybdate <=> Molybdoenzyme molybdenum cofactor + AMP + H2O (R09735, EC 2.10.1.1). Catalysed by molybdopterin molybdotransferase: FDQ92_08475, FDQ92_09730, FDQ92_10235.
* 8-Amino-7-(carboxyamino)nonanoate => Dethiobiotin. 8-Amino-7-(carboxyamino)nonanoate + ATP <=> Dethiobiotin + ADP + Orthophosphate (R12934, EC 6.3.3.3). Catalysed by dethiobiotin synthetase: bioD.
* 7,8-Dihydroneopterin 3'-triphosphate => 7,8-Dihydroneopterin. 7,8-Dihydroneopterin 3'-triphosphate + 3 H2O <=> 7,8-Dihydroneopterin + 3 Orthophosphate (R04620, EC 3.1.3.1). Catalysed by alkaline phosphatase: FDQ92_13955.
* Chorismate => 4-Amino-4-deoxychorismate. Chorismate + L-Glutamine <=> 4-Amino-4-deoxychorismate + L-Glutamate (R01716, EC 2.6.1.85). Catalysed by para-aminobenzoate synthetase component II: FDQ92_12195; para-aminobenzoate synthetase component I: pabB (FDQ92_12190).
* 4-Amino-4-deoxychorismate => 4-Aminobenzoate. 4-Amino-4-deoxychorismate <=> 4-Aminobenzoate + Pyruvate (R05553, EC 4.1.3.38). Catalysed by 4-amino-4-deoxychorismate lyase: FDQ92_10295.
* Phylloquinone => Phylloquinol. Phylloquinone + NADH + H+ <=> Phylloquinol + NAD+ (R03816, EC 1.6.5.2). Catalysed by NAD(P)H dehydrogenase (quinone): FDQ92_06085.
* GTP => 7,8-Dihydroneopterin 3'-triphosphate. GTP + H2O <=> 7,8-Dihydroneopterin 3'-triphosphate + Formate (R00424, EC 3.5.4.16). Catalysed by GTP cyclohydrolase IB: FDQ92_04820.
* 7,8-Dihydroneopterin 3'-triphosphate => 6-Pyruvoyltetrahydropterin. 7,8-Dihydroneopterin 3'-triphosphate <=> 6-Pyruvoyltetrahydropterin + Triphosphate (R04286, EC 4.2.3.12). Catalysed by 6-pyruvoyltetrahydropterin/6-carboxytetrahydropterin synthase: queD (FDQ92_04120), queD (FDQ92_09770).
* 4-Methyl-5-(2-phosphooxyethyl)thiazole + 4-Amino-5-hydroxymethyl-2-methylpyrimidine diphosphate => Thiamin monophosphate. 4-Amino-5-hydroxymethyl-2-methylpyrimidine diphosphate + 4-Methyl-5-(2-phosphooxyethyl)thiazole <=> Diphosphate + Thiamin monophosphate (R03223, EC 2.5.1.3). Catalysed by thiamine-phosphate pyrophosphorylase: thiE.
* Menaquinone => Menaquinol. Menaquinone + H+ + NADH <=> Menaquinol + NAD+ (R02964, EC 1.6.5.2). Catalysed by NAD(P)H dehydrogenase (quinone): FDQ92_06085.
* NAD+ => NADP+. ATP + NAD+ <=> ADP + NADP+ (R00104, EC 2.7.1.23). Catalysed by NAD+ kinase: FDQ92_08115.
* 6-Hydroxymethyl-7,8-dihydropterin diphosphate => N-[(7,8-Dihydropterin-6-yl)methyl]-4-(beta-D-ribofuranosyl)aniline 5'-phosphate. 6-Hydroxymethyl-7,8-dihydropterin diphosphate + 4-(beta-D-Ribofuranosyl)aniline 5'-phosphate <=> N-[(7,8-Dihydropterin-6-yl)methyl]-4-(beta-D-ribofuranosyl)aniline 5'-phosphate + Diphosphate (R10339, EC 2.5.1.105). Catalysed by 7,8-dihydropterin-6-yl-methyl-4-(beta-D-ribofuranosyl)aminobenzene 5'-phosphate synthase: FDQ92_08235, FDQ92_13410.
* Tetrahydrofolate <=> THF-L-glutamate. ATP + Tetrahydrofolate + L-Glutamate <=> ADP + Orthophosphate + THF-L-glutamate (R00942, EC 6.3.2.17). Catalysed by dihydrofolate synthase / folylpolyglutamate synthase: FDQ92_10400.
* UDP-glucuronate <=> UDP-D-galacturonate (R01385, EC 5.1.3.6). Catalysed by UDP-glucuronate 4-epimerase: FDQ92_00155.
* 4-Amino-5-hydroxymethyl-2-methylpyrimidine => 4-Amino-2-methyl-5-(phosphooxymethyl)pyrimidine. ATP + 4-Amino-5-hydroxymethyl-2-methylpyrimidine <=> ADP + 4-Amino-2-methyl-5-(phosphooxymethyl)pyrimidine (R03471, EC 2.7.1.49). Catalysed by hydroxymethylpyrimidine/phosphomethylpyrimidine kinase: thiD.
* Enzyme N6-(dihydrolipoyl)lysine <=> Enzyme N6-(lipoyl)lysine. Enzyme N6-(dihydrolipoyl)lysine + NAD+ <=> Enzyme N6-(lipoyl)lysine + NADH + H+ (R07618, EC 1.8.1.4). Catalysed by dihydrolipoyl dehydrogenase: lpdA (FDQ92_05610).
* L-Methionine => S-Adenosyl-L-methionine. Orthophosphate + Diphosphate + S-Adenosyl-L-methionine <=> ATP + L-Methionine + H2O (R00177, EC 2.5.1.6). Catalysed by S-adenosylmethionine synthetase: FDQ92_05895, FDQ92_06735, FDQ92_14315.
* Nicotinamide => Nicotinate. Nicotinamide + H2O <=> Nicotinate + Ammonia (R01268, EC 3.5.1.19). Catalysed by nicotinamidase/pyrazinamidase: FDQ92_06400.
* Nicotinate => Nicotinate D-ribonucleotide. Nicotinate D-ribonucleotide + Diphosphate + ADP + Orthophosphate <=> Nicotinate + 5-Phospho-alpha-D-ribose 1-diphosphate + ATP + H2O + H+ (R01724, EC 6.3.4.21). Catalysed by nicotinate phosphoribosyltransferase: FDQ92_06800.
* Cob(I)alamin => Cobamide coenzyme. ATP + Cob(I)alamin <=> Triphosphate + Cobamide coenzyme (R01492, EC 2.5.1.17). Catalysed by cob(I)alamin adenosyltransferase: FDQ92_07590; cob(I)alamin adenosyltransferase: cobO.
* L-Cysteine => [Enzyme]-S-sulfanylcysteine. [Enzyme]-cysteine + L-Cysteine <=> [Enzyme]-S-sulfanylcysteine + L-Alanine (R07460, EC 2.8.1.7). Catalysed by cysteine desulfurase: FDQ92_04970, FDQ92_09260.
* THF-polyglutamate <=> THF-polyglutamate. ATP + THF-polyglutamate(n) + L-Glutamate <=> ADP + Orthophosphate + THF-polyglutamate(n+1) (R04241, EC 6.3.2.17). Catalysed by dihydrofolate synthase / folylpolyglutamate synthase: FDQ92_10400.

## Other genes on the map
* folK (FDQ92_00970): 2-amino-4-hydroxy-6-hydroxymethyldihydropteridine diphosphokinase [K00950; EC 2.7.6.3]

## Modules complete in this genome
* Adenine ribonucleotide biosynthesis, IMP => ADP,ATP (M00049)
* Pyrimidine ribonucleotide biosynthesis, UMP => UDP/UTP,CDP/CTP (M00052)
* C1-unit interconversion, eukaryotes (M00141)
* NAD biosynthesis, aspartate => quinolinate => NAD (M00115)
* Pantothenate biosynthesis, valine/L-aspartate => pantothenate (M00119)
* Coenzyme A biosynthesis, pantothenate => CoA (M00120)
* Heme biosynthesis, archaea, siroheme => heme (M00847)
* Lipoic acid biosynthesis, plants and bacteria, octanoyl-ACP => dihydrolipoyl-E2/H (M00881)
* Thiamine biosynthesis, archaea, AIR (+ NAD+) => TMP/TPP (M00896)
* Menaquinone biosynthesis, futalosine pathway (M00930)
